Fatty acid synthesis in an organism or community that the file does not name
Subsystem of SRR9206026.asm1 (Gibbons-Lab/2021_microbiome_course_data), a genome-scale metabolic model of an organism or community that the file does not name. It holds 4 reactions and 8 genes.
The model file names no subsystems; reactions are grouped by the subsystem or pathway that their identifiers have in BiGG, VMH, KEGG or MetaCyc, so a group may be only a fragment of its pathway.

- Dodecanoyl-ACP (n-C12:0ACP) + 2 H+ + Malonyl-[acyl-carrier protein] + Nicotinamide adenine dinucleotide phosphate - reduced → Acyl carrier protein + CO2 + H2O + Nicotinamide adenine dinucleotide phosphate + Cis-tetradec-7-enoyl-[acyl-carrier protein] (n-C14:1) in the cytosol. Fatty acid biosynthesis (n-C14:1), encoded by (k141_126_17 and k141_42_121 and k141_61_53 and k141_94_185 and k141_97_7) or (k141_23_124 and k141_42_121 and k141_61_53 and k141_94_185 and k141_97_7).
- Acetyl-CoA + 23 H+ + 8 Malonyl CoA + 16 Nicotinamide adenine dinucleotide phosphate - reduced → 8 CO2 + 9 Coenzyme A + 7 H2O + 16 Nicotinamide adenine dinucleotide phosphate + Octadecanoate (n-C18:0) in the cytosol. B-ketoacyl synthetase (octadecanoate) (EC 2.3.1.41), encoded by (k141_126_17 and k141_42_121 and k141_61_53 and k141_89_267) or (k141_126_17 and k141_35_4 and k141_42_121 and k141_61_53 and k141_97_7).
- Acetyl-CoA + 22 H+ + 8 Malonyl CoA + 15 Nicotinamide adenine dinucleotide phosphate - reduced → 8 CO2 + 9 Coenzyme A + 7 H2O + 15 Nicotinamide adenine dinucleotide phosphate + Octadecenoate (n-C18:1) in the cytosol. B-ketoacyl synthetase (n-C18:1), encoded by (k141_126_17 and k141_42_121 and k141_61_53 and k141_89_267) or (k141_126_17 and k141_35_4 and k141_42_121 and k141_61_53 and k141_97_7).
- Acetyl-CoA + 19 H+ + 7 Malonyl CoA + 13 Nicotinamide adenine dinucleotide phosphate - reduced → 7 CO2 + 8 Coenzyme A + 6 H2O + Hexadecenoate (n-C16:1) + 13 Nicotinamide adenine dinucleotide phosphate in the cytosol. B-ketoacyl synthetase (n-C16:1), encoded by (k141_126_17 and k141_42_121 and k141_61_53 and k141_89_267) or (k141_126_17 and k141_35_4 and k141_42_121 and k141_61_53 and k141_97_7).